# Carbon fixation in photosynthetic organisms - Roseateles sp. L2-2
KEGG pathway rog00710
Organism: Roseateles sp. L2-2 (Prokaryotes > Bacteria > Betaproteobacteria > Roseateles)
Genes are placed on KEGG's reference pathway by orthology. The organism may not use every step.
Only part of this genome's gene assignments is listed here.
Class: Metabolism > Energy metabolism

Reductive pentose phosphate cycle (Calvin cycle) (module M00165, partly present):
Step 1: CO2 + D-Ribulose 1,5-bisphosphate => 3-Phospho-D-glycerate. Reaction R00024.
Step 2: 3-Phospho-D-glycerate => 3-Phospho-D-glyceroyl phosphate. Reaction R01512.
Step 3: 3-Phospho-D-glyceroyl phosphate => D-Glyceraldehyde 3-phosphate. D-Glyceraldehyde 3-phosphate + Orthophosphate + NAD+ <=> 3-Phospho-D-glyceroyl phosphate + NADH + H+ (R01061, EC 1.2.1.12). Catalysed by glyceraldehyde 3-phosphate dehydrogenase (phosphorylating): gap (ACQZ13_27315).
Step 4: D-Glyceraldehyde 3-phosphate <=> Glycerone phosphate (R01015, EC 5.3.1.1). Catalysed by triosephosphate isomerase (TIM): tpiA (ACQZ13_17885).
Step 5: D-Glyceraldehyde 3-phosphate + Glycerone phosphate => D-Fructose 1,6-bisphosphate. D-Fructose 1,6-bisphosphate <=> Glycerone phosphate + D-Glyceraldehyde 3-phosphate (R01068, EC 4.1.2.13). Catalysed by fructose-bisphosphate aldolase, class II: fba (ACQZ13_03600).
Step 6: D-Fructose 1,6-bisphosphate => D-Fructose 6-phosphate. D-Fructose 1,6-bisphosphate + H2O <=> D-Fructose 6-phosphate + Orthophosphate (R00762, EC 3.1.3.11). Catalysed by fructose-1,6-bisphosphatase I: ACQZ13_23210.
Step 7: D-Fructose 6-phosphate + D-Glyceraldehyde 3-phosphate <=> D-Erythrose 4-phosphate + D-Xylulose 5-phosphate (R01067, EC 2.2.1.1). Catalysed by transketolase: tkt (ACQZ13_27300).
Step 8: D-Erythrose 4-phosphate + Glycerone phosphate => Sedoheptulose 1,7-bisphosphate. Sedoheptulose 1,7-bisphosphate <=> Glycerone phosphate + D-Erythrose 4-phosphate (R01829, EC 4.1.2.13). Catalysed by fructose-bisphosphate aldolase, class II: fba.
Step 9: From the product of step 7: D-Erythrose 4-phosphate + D-Fructose 6-phosphate => Sedoheptulose 7-phosphate + D-Glyceraldehyde 3-phosphate. Sedoheptulose 7-phosphate + D-Glyceraldehyde 3-phosphate <=> D-Erythrose 4-phosphate + D-Fructose 6-phosphate (R08575, EC 2.2.1.2). Catalysed by transaldolase: tal (ACQZ13_25780).
Step 10: From the product of step 8: Sedoheptulose 1,7-bisphosphate => Sedoheptulose 7-phosphate. Reaction R01845.
Step 11: Sedoheptulose 7-phosphate + D-Glyceraldehyde 3-phosphate <=> D-Ribose 5-phosphate + D-Xylulose 5-phosphate (R01641, EC 2.2.1.1). Catalysed by transketolase: tkt.
Step 12: D-Ribose 5-phosphate <=> D-Ribulose 5-phosphate (R01056, EC 5.3.1.6). Catalysed by ribose 5-phosphate isomerase A: rpiA (ACQZ13_18220).
Step 13: From the product of step 11: D-Xylulose 5-phosphate => D-Ribulose 5-phosphate. Reaction R01529.
Step 14: D-Ribulose 5-phosphate => D-Ribulose 1,5-bisphosphate. Reaction R01523.

Further reactions:
* Phosphoenolpyruvate => Oxaloacetate. Orthophosphate + Oxaloacetate <=> H2O + Phosphoenolpyruvate + CO2 (R00345, EC 4.1.1.31). Catalysed by phosphoenolpyruvate carboxylase: ppc (ACQZ13_20930).
